One subsystem of 553190.4 (emmamglass/Bacterial_Pathogens_GENRE_Database), a genome-scale metabolic model of Gardnerella vaginalis 409-05: 7 reactions and 5 genes.
The model file names no subsystems; reactions are grouped by the subsystem or pathway that their identifiers have in BiGG, VMH, KEGG or MetaCyc, so a group may be only a fragment of its pathway.
Gene identifiers with a prefix, such as gva:HMPREF0424_1333, appear to be sequence matches in KEGG and can belong to other species.

1. (R)-Pantoate:NADP+ 2-oxidoreductase, EC 1.1.1.169
   Pantoate + NADP <=> 2-Dehydropantoate + NADPH + H+  (cytosol)
   Genes: gva:HMPREF0424_1333

2. Acetolactate Synthase, EC 2.2.1.6
   2 Pyruvate + H+ => ALCTT + CO2  (cytosol)
   Genes: gva:HMPREF0424_1043

3. ATP:pantothenate 4'-phosphotransferase, EC 2.7.1.33, 2.7.1.34
   Pantetheine + ATP <=> Phosphopantetheine + ADP + H+  (cytosol)
   Genes: gva:HMPREF0424_1063

4. Pantetheine-Phosphate Adenylyltransferase, EC 2.7.7.3
   ATP + Phosphopantetheine => PPi + Dephospho-CoA  (cytosol)
   Genes: gva:HMPREF0424_0332

5. Dephospho-Coa Kinase, EC 2.7.1.24
   ATP + Dephospho-CoA => ADP + CoA + H+  (cytosol)
   Genes: gva:HMPREF0424_0605

6. ATP:pantothenate 4'-phosphotransferase, EC 2.7.1.33
   PAN + ATP <=> 4-phosphopantothenate + ADP + H+  (cytosol)
   Genes: gva:HMPREF0424_1063

7. ATP:pantothenate 4'-phosphotransferase, EC 2.7.1.33
   N-Pantothenoylcysteine + ATP <=> (R)-4'-Phosphopantothenoyl-L-cysteine + ADP + H+  (cytosol)
   Genes: gva:HMPREF0424_1063

Subsystem: Pantothenate and CoA biosynthesis